Exchange and demand reactions in Pseudothermotoga thermarum DSM 5069
Subsystem of KBase model GCF_000217815.1, a genome-scale metabolic model of Pseudothermotoga thermarum DSM 5069. It holds 66 reactions.

Boundary reactions, extracellular space, leaves the system: Arsenate; Gly-Gln; CO2; Succinate; Fumarate; Gly-Tyr; Gly-Phe; Amylotriose; Glycerol-3-phosphate; ala-L-asp-L; Thyminose; Gly-Cys; Gly-Leu; ala-L-glu-L; Nitrate; L-Isoleucine; Hg2+; gly-glu-L; met-L-ala-L; Maltose; HYXN; Ala-His; Uracil; Gly-Met; Taurine; L-Leucine; Cys-Gly; Maltohexaose; Formate; ala-L-Thr-L; L-Glutamine; D-Ribose; Ala-Gln; Cd2+; Arsenite; gly-pro-L; L-alanylglycine; Ala-Leu; L-Valine; gly-asn-L; L-Glutamate; gly-asp-L; PPi; L-Arabinose; Pb; Citrate.

Boundary reactions, extracellular space, both ways: Fe2+; Co2+; Mg; Zn2+; Mn2+; Cl-; fe3; D-Glucose; NH3; Na+; Phosphate; Ca2+; K+; O2; H+; H2O; Cu2+; Sulfate.

Boundary reactions, cytosol, leaves the system: glycogen(n-1); Biomass.